A KEGG organism pathway
Organism: Yersinia hibernica LC20 (Prokaryotes > Bacteria > Enterobacteria > Yersinia)
Projected from a reference pathway through KEGG orthologs, so not all of it need apply to this organism.
Only part of this genome's gene assignments is listed here.

[Reactions]
di-trans,poly-cis-Undecaprenyl diphosphate => di-trans,poly-cis-Undecaprenyl phosphate. di-trans,poly-cis-Undecaprenyl diphosphate + H2O <=> di-trans,poly-cis-Undecaprenyl phosphate + Orthophosphate (R05627, EC 3.6.1.27). Catalysed by undecaprenyl-diphosphatase: LC20_00812; undecaprenyl-diphosphatase: LC20_03545.
UDP-N-acetyl-D-glucosamine + di-trans,poly-cis-Undecaprenyl phosphate => N-Acetyl-alpha-D-glucosaminyl-diphospho-ditrans,octacis-undecaprenol. UDP-N-acetyl-D-glucosamine + di-trans,poly-cis-Undecaprenyl phosphate <=> N-Acetyl-alpha-D-glucosaminyl-diphospho-ditrans,octacis-undecaprenol + UMP (R12859, EC 2.7.8.33). Catalysed by UDP-GlcNAc:undecaprenyl-phosphate/decaprenyl-phosphate GlcNAc-1-phosphate transferase: LC20_05074.
UDP-N-acetyl-alpha-D-glucosamine => UDP-2-acetamido-4-dehydro-2,6-dideoxyglucose. UDP-N-acetyl-alpha-D-glucosamine <=> UDP-2-acetamido-4-dehydro-2,6-dideoxyglucose + H2O (R10266, EC 4.2.1.135). Catalysed by UDP-N-acetylglucosamine 4,6-dehydratase: LC20_01462.

Name of this pathway: Teichoic acid biosynthesis - Yersinia hibernica LC20
KEGG pathway yel00552
Class: Metabolism > Glycan biosynthesis and metabolism
